Reactions with no subsystem in Mus musculus (part 4 of 9)
Subsystem of Bekaert2010_mouse_inferred_metabolic_network (BioModels MODEL1008120002), a genome-scale metabolic model of Mus musculus. It holds 679 reactions.

reaction | equation | compartment | EC | gene rule | PMID
ISO_377 | cAMP_C10H11N5O6P + 3',5'-Cyclic GMP_C10H11N5O7P + 2 H2O_H2O → GMP_C10H12N5O8P + AMP_C10H12N5O7P + 2 H+_H | cytosol | 3.1.4.17 | - | -
ISO_201 | Pyridoxine 5'-phosphate_C8H10NO6P + Pyridoxamine 5'-phosphate_C8H12N2O5P + 3 H2O_H2O + Pyridoxal 5'-phosphate_C8H8NO6P → Pyridoxine_C8H11NO3 + Pyridoxal_C8H9NO3 + 3 Phosphate_HO4P + Pyridoxamine_C8H13N2O2 | cytosol | - | - | -
ISO_709 | Pyridoxine_C8H11NO3 + Pyridoxal_C8H9NO3 + 3 ATP_C10H12N5O13P3 + Pyridoxamine_C8H13N2O2 → Pyridoxine 5'-phosphate_C8H10NO6P + 3 ADP_C10H12N5O10P2 + Pyridoxamine 5'-phosphate_C8H12N2O5P + Pyridoxal 5'-phosphate_C8H8NO6P + 3 H+_H | cytosol | 2.7.1.35 | - | -
ISO_518 | Pyridoxine 5'-phosphate_C8H10NO6P + 2 Selenocysteine_C3H7NO2Se + Dithiothreitol_C4H10O2S2 → Oxidized dithiothreitol_C4H8O2S2 + 2 Selenide_HSe + 2 L-Alanine_C3H7NO2 + Pyridoxal 5'-phosphate_C8H8NO6P + 2 H+_H | cytosol | 4.4.1.16 | - | -
alanine racemase | L-Alanine_C3H7NO2 ⇌ D-Alanine_C3H7NO2 | cytosol | 5.1.1.1 | - | -
_3-hydroxyisobutyryl-Coenzyme A hydrolase | 3-Hydroxypropionyl-CoA + H2O_H2O → Coenzyme A_C21H32N7O16P3S + 3-Hydroxypropanoate + H+_H | cytosol | 3.1.2.4 | - | -
ISO_750 | 2,3-Disphospho-D-glycerate + H2O_H2O → Phosphate_HO4P + 3-Phospho-D-glycerate | cytosol | 5.4.2.1, 3.1.3.13 | - | -
acid phosphatase (FMN) | FMN_C17H19N4O9P + H2O_H2O → Riboflavin_C17H20N4O6 + Phosphate_HO4P | cytosol | 3.1.3.2 | - | -
riboflavin kinase | Riboflavin_C17H20N4O6 + ATP_C10H12N5O13P3 → ADP_C10H12N5O10P2 + FMN_C17H19N4O9P + H+_H | cytosol | 2.7.1.26 | - | -
alkaline phosphatase | Dihydroxyacetone phosphate_C3H5O6P + H2O_H2O → Phosphate_HO4P + Dihydroxyacetone_C3H6O3 | cytosol | 3.1.3.1 | - | -
phosphoserine phosphatase (L-serine) | O-Phospho-L-serine_C3H6NO6P + H2O_H2O → L-Serine_C3H7NO3 + Phosphate_HO4P | cytosol | 3.1.3.3 | - | -
ISO_542 | L-Serine_C3H7NO3 + L-Threonine_C4H9NO3 → 2-Aminoacrylate + 2-Oxobutanoate + Ammonium_H4N + H2O_H2O | cytosol | 4.3.1.19 | - | -
ISO_472 | XTP_C10H11N4O15P3 + dITP_C10H11N4O13P3 + 3 H2O_H2O + ITP_C10H11N4O14P3 → Xanthosine 5'-phosphate_C10H11N4O9P + dIMP_C10H11N4O7P + IMP_C10H11N4O8P + 3 H+_H + 3 Diphosphate_HO7P2 | cytosol | 3.6.1.19 | - | -
chitinase | chitin_C24H41N3O16 + 2 H2O_H2O → 3 N-Acetyl-D-glucosamine_C8H15NO6 | cytosol | 3.2.1.14 | - | -
ISO_942 | Maltose_C12H22O11 + Maltotriose_C18H32O16 + 2 H2O_H2O → Maltose_C12H22O11 + 3 D-Glucose_C6H12O6 | cytosol | 3.2.1.20 | - | -
phosphatidic acid phosphatase | phosphatidic acid (homo sapiens)_C3H5O4PFULLRCO2FULLR2CO2 + H2O_H2O → diacylglycerol (homo sapiens)_C3H6OFULLRCO2FULLR2CO2 + Phosphate_HO4P | cytosol | 3.1.3.4 | - | -
fumarylacetoacetase | 4-Fumarylacetoacetate + H2O_H2O → Fumarate_C4H2O4 + Acetoacetate_C4H5O3 + H+_H | cytosol | 3.7.1.2 | - | -
Hydrolase Class ( RXN R02973) | Pantetheine_C11H22N2O4S + H2O_H2O → (R)-Pantothenate_C9H16NO5 + Cysteamine_C2H8NS | cytosol | - | - | -
pantothenate kinase | (R)-Pantothenate_C9H16NO5 + ATP_C10H12N5O13P3 → ADP_C10H12N5O10P2 + D-4'-Phosphopantothenate_C9H15NO8P + H+_H | cytosol | 2.7.1.33 | - | -
_5-Oxoproline amidohydrolase (ATP-hydrolysing) (ir) | ATP_C10H12N5O13P3 + 5-Oxoproline + 2 H2O_H2O → Phosphate_HO4P + L-Glutamate_C5H8NO4 + ADP_C10H12N5O10P2 + H+_H | cytosol | 3.5.2.9 | - | -
Phosphoglycolate phosphatase | H2O_H2O + 2-Phosphoglycolate → Glycolate_C2H3O3 + Phosphate_HO4P | cytosol | 3.1.3.18 | - | -
arginase | L-Arginine_C6H15N4O2 + H2O_H2O → Ornithine_C5H13N2O2 + Urea_CH4N2O | cytosol | 3.5.3.1 | - | -
beta-D-Glucosyl-2-coumarinate glucohydrolase | H2O_H2O + cis-beta-D-Glucosyl-2-hydroxycinnamate_C15H18O8 → cis-2-Hydroxy cinnamate_C9H7O3 + D-Glucose_C6H12O6 + H+_H | cytosol | 3.2.1.21 | - | -
ISO_654 | Nicotinamide adenine dinucleotide_C21H26N7O14P2 + Glyoxylate_C2H1O3 + H2O_H2O → Oxalate_C2O4 + 2 H+_H + Nicotinamide adenine dinucleotide - reduced_C21H27N7O14P2 | cytosol | 1.2.3.5, 1.1.1.27 | - | -
ISO_883 | cAMP_C10H11N5O6P + O-Phospho-L-serine_C3H6NO6P + 2 H2O_H2O → L-Serine_C3H7NO3 + Phosphate_HO4P + AMP_C10H12N5O7P + H+_H | cytosol | 3.1.3.3, 3.1.4.17 | - | -
lysophospholipase | H2O_H2O + lysophosphatidylcholine (homo sapiens)_C8H19NO5PFULLRCO2 → R total_CO2FULLR + sn-Glycero-3-phosphocholine_C8H20NO6P + H+_H | cytosol | - | - | -
choline phosphatase | Phosphatidylcholine (homo sapiens)_C8H18NO4PFULLRCO2FULLR2CO2 + H2O_H2O → Choline_C5H14NO + phosphatidic acid (homo sapiens)_C3H5O4PFULLRCO2FULLR2CO2 + H+_H | cytosol | 3.1.4.4 | - | -
dihydropyrimidinase (5,6-dihydrouracil) | 5,6-dihydrouracil + H2O_H2O → N-Carbamoyl-beta-alanine_C4H7N2O3 + H+_H | cytosol | 3.5.2.2 | - | -
N-Acetyl-L-aspartate amidohydrolase | H2O_H2O + N-Acetyl-L-aspartate_C6H7NO5 → Acetate_C2H3O2 + L-Aspartate_C4H6NO4 | cytosol | 3.5.1.15 | - | -
D-sorbitol dehydrogenase (D-fructose producing) | Nicotinamide adenine dinucleotide_C21H26N7O14P2 + D-Sorbitol_C6H14O6 → D-Fructose_C6H12O6 + H+_H + Nicotinamide adenine dinucleotide - reduced_C21H27N7O14P2 | cytosol | 1.1.1.14 | - | -
Phosphoenolpyruvate carboxykinase (GTP) | Oxaloacetate_C4H2O5 + GTP_C10H12N5O14P3 → GDP_C10H12N5O11P2 + Phosphoenolpyruvate_C3H2O6P + CO2_CO2 | cytosol | 4.1.1.32 | - | -
adenylate cyclase | ATP_C10H12N5O13P3 → cAMP_C10H11N5O6P + Diphosphate_HO7P2 | cytosol | 4.6.1.1 | - | -
Ceramide kinase | ceramide (homo sapiens)_C18H36NO2FULLRCO + ATP_C10H12N5O13P3 → ADP_C10H12N5O10P2 + Ceramide 1-phosphate_C18H35NO5PFULLRCO + H+_H | cytosol | 2.7.1.138 | - | -
thiamine diphosphokinase | ATP_C10H12N5O13P3 + Thiamin_C12H17N4OS → Thiamine diphosphate_C12H16N4O7P2S + AMP_C10H12N5O7P + H+_H | cytosol | 2.7.6.2 | - | -
glutathione synthetase | Glycine_C2H5NO2 + ATP_C10H12N5O13P3 + gamma-L-Glutamyl-L-cysteine_C8H13N2O5S → Phosphate_HO4P + ADP_C10H12N5O10P2 + Reduced glutathione_C10H16N3O6S + H+_H | cytosol | 6.3.2.3 | - | -
xylulokinase | D-Xylulose_C5H10O5 + ATP_C10H12N5O13P3 → D-Xylulose 5-phosphate_C5H9O8P + ADP_C10H12N5O10P2 + H+_H | cytosol | 2.7.1.17 | - | -
ISO_99 | Dephospho-CoA_C21H33N7O13P2S + ATP_C10H12N5O13P3 → Coenzyme A_C21H32N7O16P3S + ADP_C10H12N5O10P2 + H+_H | cytosol | 2.7.1.24, 2.7.7.3 | - | -
Fucokinase | ATP_C10H12N5O13P3 + L-Fucose_C6H12O5 → L-Fucose 1-phosphate_C6H11O8P + ADP_C10H12N5O10P2 + H+_H | cytosol | 2.7.1.52 | - | -
_5-formethyltetrahydrofolate cyclo-ligase | ATP_C10H12N5O13P3 + 5-Formyltetrahydrofolate → Phosphate_HO4P + 5,10-Methenyltetrahydrofolate + ADP_C10H12N5O10P2 | cytosol | 6.3.3.2 | - | -
ISO_701 | ATP_C10H12N5O13P3 + 2-(Formamido)-N1-(5-phospho-D-ribosyl)acetamidine → Phosphate_HO4P + ADP_C10H12N5O10P2 + 5-amino-1-(5-phospho-D-ribosyl)imidazole + 2 H+_H | cytosol | 2.1.2.2, 6.3.3.1, 6.3.4.13 | - | -
galactokinase | ATP_C10H12N5O13P3 + D-Galactose_C6H12O6 → alpha-D-Galactose 1-phosphate_C6H11O9P + ADP_C10H12N5O10P2 + H+_H | cytosol | 2.7.1.6 | - | -
NAD kinase | Nicotinamide adenine dinucleotide_C21H26N7O14P2 + ATP_C10H12N5O13P3 → ADP_C10H12N5O10P2 + Nicotinamide adenine dinucleotide phosphate_C21H25N7O17P3 + H+_H | cytosol | 2.7.1.23 | - | -
ribosylnicotinamide kinase | ATP_C10H12N5O13P3 + N-Ribosylnicotinamide_C11H15N2O5 → NMN_C11H14N2O8P + ADP_C10H12N5O10P2 + H+_H | cytosol | 2.7.1.22 | - | -
ISO_729 | 5-Hydroperoxy-6-trans-8,11,14-cis-eicosatetraenoate + arachidonic acid_C20H31O2 + ATP_C10H12N5O13P3 + O2_O2 → 5-Hydroperoxy-6-trans-8,11,14-cis-eicosatetraenoate + cAMP_C10H11N5O6P + H2O_H2O + Leukotriene A4_C20H29O3 + Diphosphate_HO7P2 | cytosol | 4.6.1.1, 1.13.11.34 | - | -
acetyl-CoA carboxylase | Bicarbonate_CHO3 + ATP_C10H12N5O13P3 + Acetyl-CoA_C23H34N7O17P3S → Phosphate_HO4P + Malonyl-CoA_C24H33N7O19P3S + ADP_C10H12N5O10P2 + H+_H | cytosol | 6.4.1.2 | - | -
ISO_802 | D-Ribose_C5H10O5 + 2 ATP_C10H12N5O13P3 + Deoxyribose_C5H10O4 → alpha-D-Ribose 5-phosphate_C5H9O8P + 2 ADP_C10H12N5O10P2 + 2-Deoxy-D-ribose 5-phosphate_C5H9O7P + 2 H+_H | cytosol | 2.7.1.15 | - | -
glycine N-methyltransferase | Glycine_C2H5NO2 + S-Adenosyl-L-methionine_C15H23N6O5S → S-Adenosyl-L-homocysteine_C14H20N6O5S + Sarcosine_C3H7NO2 + H+_H | cytosol | 2.1.1.20 | - | -
ISO_940 | Tyramine_C8H12NO + Norepinephrine_C8H12NO3 + 4-Nitrophenol + Dopamine_C8H12NO2 + 4 3'-Phosphoadenylyl sulfate_C10H11N5O13P2S → 4 Adenosine 3',5'-bisphosphate_C10H11N5O10P2 + Sulfate derivative of norepinephrine_C8H11NO6S + Dopamine 3-O-sulfate_C8H11NO5S + Tyramine O-sulfate_C8H11NO4S + 4-Nitrophenyl sulfate_C6H4NO6S + 4 H+_H | cytosol | 2.8.2.1 | - | -
ISO_906 | Estrone_C18H22O2 + 5 3'-Phosphoadenylyl sulfate_C10H11N5O13P2S + Tyramine_C8H12NO + 4-Nitrophenol + Triiodothyronine_C15H12I3NO4 + Dopamine_C8H12NO2 → Estrone 3-sulfate_C18H21O5S + 5 Adenosine 3',5'-bisphosphate_C10H11N5O10P2 + Dopamine 3-O-sulfate_C8H11NO5S + 4-Nitrophenyl sulfate_C6H4NO6S + Tyramine O-sulfate_C8H11NO4S + Triiodothyronine sulfate_C15H11I3NO7S + 5 H+_H | cytosol | 2.8.2.4, 2.8.2.1 | - | -
ISO_736 | Melatonin_C13H16N2O2 + Serotonin_C10H13N2O + 5-Hydroxy-L-tryptophan + 3 O2_O2 → Formyl-5-hydroxykynurenamine_C10H13N2O3 + 5-Hydroxy-N-formylkynurenine + Formyl-N-acetyl-5-methoxykynurenamine_C13H16N2O4 | cytosol | 1.13.11.42 | - | -
S-Adenosyl-L-methionine:amine N-methyltransferase (srtn) | S-Adenosyl-L-methionine_C15H23N6O5S + Serotonin_C10H13N2O → S-Adenosyl-L-homocysteine_C14H20N6O5S + N-Methylserotonin_C11H15N2O + H+_H | cytosol | 2.1.1.49 | - | -
Tetrahydrobiopterin-4a-carbinolamine dehydratase | Tetrahydrobiopterin-4a-carbinolamine_C9H15N5O4 → 6,7-Dihydrobiopterin + H2O_H2O | cytosol | 4.2.1.96 | - | -
L-Tryptophan,tetrahydrobiopterin:oxygen oxidoreductase (5-hydroxylating) | Tetrahydrobiopterin_C9H15N5O3 + L-Tryptophan_C11H12N2O2 + O2_O2 → Tetrahydrobiopterin-4a-carbinolamine_C9H15N5O4 + 5-Hydroxy-L-tryptophan | cytosol | 1.14.16.4 | - | -
L-Phenylalanine,tetrahydrobiopterin:oxygen oxidoreductase (4-hydroxylating) | Tetrahydrobiopterin_C9H15N5O3 + L-Phenylalanine_C9H11NO2 + O2_O2 → Tetrahydrobiopterin-4a-carbinolamine_C9H15N5O4 + L-Tyrosine_C9H11NO3 | cytosol | 1.14.16.1 | - | -
Sphingomyelin synthase (homo sapiens) | ceramide (homo sapiens)_C18H36NO2FULLRCO + Phosphatidylcholine (homo sapiens)_C8H18NO4PFULLRCO2FULLR2CO2 → diacylglycerol (homo sapiens)_C3H6OFULLRCO2FULLR2CO2 + sphingomyelin (homo sapiens)_C23H48N2O5PFULLRCO | cytosol | - | - | -
Lecithin retinol acyltransferase | Phosphatidylcholine (homo sapiens)_C8H18NO4PFULLRCO2FULLR2CO2 + Retinol_C20H30O → fatty acid retinol_C20H29OFULLR2CO + lysophosphatidylcholine (homo sapiens)_C8H19NO5PFULLRCO2 | cytosol | - | - | -
monoacylglycerol acyltransferase | monoacylglycerol 2 (homo sapiens)_C3H7O2FULLR2CO2 + R total Coenzyme A_CO2FULLRC21H31N7O15P3S → Coenzyme A_C21H32N7O16P3S + diacylglycerol (homo sapiens)_C3H6OFULLRCO2FULLR2CO2 | cytosol | - | - | -
Nicotinamide N-methyltransferase | S-Adenosyl-L-methionine_C15H23N6O5S + Nicotinamide_C6H6N2O → S-Adenosyl-L-homocysteine_C14H20N6O5S + 1-Methylnicotinamide | cytosol | 2.1.1.1 | - | -
ISO_811 | Dolichol phosphate, human liver homolog_C1080H1758O40P10 + Dolichol phosphate, human uterine homolog_C1025H1670O40P10 + 2 UDP-N-acetyl-D-glucosamine_C17H25N3O17P2 → N-Acetyl-D-glucosaminyldiphosphodolichol, human uterine homolog_C1105H1810N10O120P20 + 2 UMP_C9H11N2O9P + N-Acetyl-D-glucosaminyldiphosphodolichol, human liver homolog_C1160H1898N10O120P20 | cytosol | 2.7.8.15 | - | -
cardiolipin synthase (homo sapiens) | phosphatidylglycerol (homo sapiens)_C6H12O6PFULLRCO2FULLR2CO2 + CDP diacylglycerol (homo sapiens)_C12H17N3O11P2FULLRCO2FULLR2CO2 → CMP_C9H12N3O8P + cardiolipin (homo sapiens)_C9H16O9P2FULLRCO2FULLR2CO2FULLRCO2FULLR2CO2 + H+_H | cytosol | - | - | -
cysteine oxidase | L-Cysteine_C3H7NO2S + O2_O2 → 3-Sulfino-L-alanine + 2 H+_H | cytosol | 1.13.11.20 | - | -
Putrescine acetyltransferase | Acetyl-CoA_C23H34N7O17P3S + Putrescine_C4H14N2 → Coenzyme A_C21H32N7O16P3S + H+_H + N-Acetylputrescine_C6H15N2O | cytosol | 2.3.1.57 | - | -
ISO_423 | 2 GDP-D-mannose_C16H23N5O16P2 + beta-D-Mannosyldiacetylchitobiosyldiphosphodolichol, human liver homolog_C1300H2128N20O220P20 + beta-D-Mannosyldiacetylchitobiosyldiphosphodolichol, human uterine homolog_C1245H2040N20O220P20 → 2 GDP_C10H12N5O11P2 + alpha-D-mannosyl-beta-D-mannosyl-diacylchitobiosyldiphosphodolichol, human liver homolog_C1360H2228N20O270P20 + 2 H+_H + alpha-D-mannosyl-beta-D-mannosyl-diacylchitobiosyldiphosphodolichol, human uterine homolog_C1305H2140N20O270P20 | cytosol | 2.4.1.132 | - | -
ISO_800 | 2 2-Oxoglutarate + 3-Hydroxy-L-kynurenine + L-Kynurenine_C10H12N2O3 → 4-(2-Aminophenyl)-2,4-dioxobutanoate + 2 L-Glutamate_C5H8NO4 + 4-(2-Amino-3-hydroxyphenyl)-2,4-dioxobutanoate | cytosol | 2.6.1.7 | - | -
trimethyllysine dioxygenase | 2-Oxoglutarate + N6,N6,N6-Trimethyl-L-lysine_C9H20N2O2 + O2_O2 → Succinate_C4H4O4 + CO2_CO2 + 3-Hydroxy-N6,N6,N6-trimethyl-L-lysine | cytosol | 1.14.11.8 | - | -
ISO_314 | 3 2-Oxoglutarate + 3-Hydroxy-L-kynurenine + L-2-Aminoadipate_C6H10NO4 + L-Kynurenine_C10H12N2O3 → 4-(2-Aminophenyl)-2,4-dioxobutanoate + 2-Oxoadipate + 3 L-Glutamate_C5H8NO4 + 4-(2-Amino-3-hydroxyphenyl)-2,4-dioxobutanoate | cytosol | 2.6.1.39, 2.6.1.7 | - | -
Procollagen-lysine 1, 2-oxoglutarate 5-dioxygenase | Procollagen L-lysine_C7H14N3O2R2 + 2-Oxoglutarate + O2_O2 → Procollagen 5-hydroxy-L-lysine_C6H14N2O3 + Succinate_C4H4O4 + CO2_CO2 | cytosol | 1.14.11.4 | - | -
guanylate cyclase | GTP_C10H12N5O14P3 → 3',5'-Cyclic GMP_C10H11N5O7P + Diphosphate_HO7P2 | cytosol | 4.6.1.2 | - | -
spermine synthase | Spermidine_C7H22N3 + S-Adenosylmethioninamine_C14H24N6O3S → 5-Methylthioadenosine + Spermine_C10H30N4 + H+_H | cytosol | 2.5.1.22 | - | -
Prostaglandin I2 synthase | Prostaglandin H2_C20H31O5 ⇌ Prostaglandin I2_C20H31O5 | endoplasmicReticulum | 5.3.99.4 | - | -
ISO_934 | Pregnenolone_C21H32O2 + 17alpha-Hydroxypregnenolone + 2 Nicotinamide adenine dinucleotide_C21H26N7O14P2 → 17alpha-Hydroxyprogesterone + Progesterone_C21H30O2 + 2 H+_H + 2 Nicotinamide adenine dinucleotide - reduced_C21H27N7O14P2 | cytosol | - | - | -
ISO_378 | L-sulfolactate_C3H4O6S + 2 Nicotinamide adenine dinucleotide_C21H26N7O14P2 + L-Malate_C4H4O5 ⇌ 3-Sulfopyruvate + Oxaloacetate_C4H2O5 + 2 H+_H + 2 Nicotinamide adenine dinucleotide - reduced_C21H27N7O14P2 | mitochondria | 1.1.1.272, 1.1.1.37 | - | -
thioredoxin reductase (NADPH) | Nicotinamide adenine dinucleotide phosphate - reduced_C21H26N7O17P3 + H+_H + Oxidized thioredoxin_X → Reduced thioredoxin_XH2 + Nicotinamide adenine dinucleotide phosphate_C21H25N7O17P3 | mitochondria | 1.8.1.9 | - | -
superoxide dismutase | 2 Superoxide anion_O2 + 2 H+_H → Hydrogen peroxide_H2O2 + O2_O2 | mitochondria | 1.15.1.1 | - | -
glutathione peroxidase, mitochondria | Hydrogen peroxide_H2O2 + 2 Reduced glutathione_C10H16N3O6S ⇌ 2 H2O_H2O + Oxidized glutathione_C20H30N6O12S2 | mitochondria | 1.11.1.9 | - | -
ADPribose diphosphatase (mitochondrial) | H2O_H2O + ADPribose_C15H21N5O14P2 → AMP_C10H12N5O7P + alpha-D-Ribose 5-phosphate_C5H9O8P + 2 H+_H | mitochondria | 3.6.1.13 | - | -
adentylate kinase (GTP) | GTP_C10H12N5O14P3 + AMP_C10H12N5O7P ⇌ ADP_C10H12N5O10P2 + GDP_C10H12N5O11P2 | mitochondria | - | - | -
ISO_742 | 2 Mesaconate_C5H4O4 + 6 Coenzyme A_C21H32N7O16P3S + 3 ATP_C10H12N5O13P3 + 3 GTP_C10H12N5O14P3 + 2 Itaconate_C5H4O4 + 2 Succinate_C4H4O4 ⇌ 2 Itaconyl-CoA_C26H35N7O19P3S + 2 Succinyl-CoA_C25H35N7O19P3S + 2 Mesaconyl-CoA_C26H35N7O19P3S + 6 Phosphate_HO4P + 3 ADP_C10H12N5O10P2 + 3 GDP_C10H12N5O11P2 | mitochondria | 6.2.1.4, 6.2.1.5 | - | -
methylcrotonoyl-CoA carboxylase, mitochondrial | Bicarbonate_CHO3 + 3-Methylbut-2-enoyl-CoA + ATP_C10H12N5O13P3 ⇌ Phosphate_HO4P + ADP_C10H12N5O10P2 + 3-Methylglutaconyl-CoA + H+_H | mitochondria | 6.4.1.4 | - | -
ISO_251 | dUDP_C9H11N2O11P2 + dTDP_C10H13N2O11P2 + IDP_C10H11N4O11P2 + CDP_C9H12N3O11P2 + GDP_C10H12N5O11P2 + UDP_C9H11N2O12P2 + dIDP_C10H11N4O10P2 + dGDP_C10H12N5O10P2 + 10 ATP_C10H12N5O13P3 + dCDP_C9H12N3O10P2 + dADP_C10H12N5O9P2 ⇌ dCTP_C9H12N3O13P3 + GTP_C10H12N5O14P3 + dTTP_C10H13N2O14P3 + CTP_C9H12N3O14P3 + dATP_C10H12N5O12P3 + 10 ADP_C10H12N5O10P2 + UTP_C9H11N2O15P3 + ITP_C10H11N4O14P3 + dITP_C10H11N4O13P3 + dGTP_C10H12N5O13P3 + dUTP_C9H11N2O14P3 | mitochondria | 2.7.4.6 | - | -
ATP Creatine kinase | Creatine_C4H9N3O2 + ATP_C10H12N5O13P3 ⇌ ADP_C10H12N5O10P2 + Phosphocreatine_C4H9N3O5P | mitochondria | 2.7.3.2 | - | -
ISO_553 | Mesaconate_C5H4O4 + Succinate_C4H4O4 + 3 Coenzyme A_C21H32N7O16P3S + 3 ATP_C10H12N5O13P3 + Itaconate_C5H4O4 ⇌ Itaconyl-CoA_C26H35N7O19P3S + Succinyl-CoA_C25H35N7O19P3S + Mesaconyl-CoA_C26H35N7O19P3S + 3 Phosphate_HO4P + 3 ADP_C10H12N5O10P2 | mitochondria | 6.2.1.5 | - | -
ISO_433 | 5,10-Methenyltetrahydrofolate + H2O_H2O + Formate_CH1O2 + ATP_C10H12N5O13P3 + 5,6,7,8-Tetrahydrofolate + 5,10-Methylenetetrahydrofolate + Nicotinamide adenine dinucleotide phosphate_C21H25N7O17P3 ⇌ 5,10-Methenyltetrahydrofolate + Phosphate_HO4P + ADP_C10H12N5O10P2 + 2 10-Formyltetrahydrofolate + Nicotinamide adenine dinucleotide phosphate - reduced_C21H26N7O17P3 + H+_H | mitochondria | 1.5.1.5, 3.5.4.9, 6.3.4.3 | - | -
ISO_88 | 5,10-Methenyltetrahydrofolate + H2O_H2O + 2 5,10-Methylenetetrahydrofolate + Nicotinamide adenine dinucleotide_C21H26N7O14P2 + Nicotinamide adenine dinucleotide phosphate_C21H25N7O17P3 ⇌ 2 5,10-Methenyltetrahydrofolate + 10-Formyltetrahydrofolate + Nicotinamide adenine dinucleotide phosphate - reduced_C21H26N7O17P3 + H+_H + Nicotinamide adenine dinucleotide - reduced_C21H27N7O14P2 | mitochondria | 1.5.1.5, 3.5.4.9 | - | -
_5-aminolevulinate synthase | Succinyl-CoA_C25H35N7O19P3S + Glycine_C2H5NO2 + H+_H → 5-Amino-4-oxopentanoate + Coenzyme A_C21H32N7O16P3S + CO2_CO2 | mitochondria | 2.3.1.37 | - | -
carboxylic acid dissociation | H2O_H2O + CO2_CO2 ⇌ carbonic acid_H2CO3 | mitochondria | 4.2.1.1 | - | -
Isocitrate dehydrogenase (NADP+) | Isocitrate_C6H5O7 + Nicotinamide adenine dinucleotide phosphate_C21H25N7O17P3 ⇌ CO2_CO2 + 2-Oxoglutarate + Nicotinamide adenine dinucleotide phosphate - reduced_C21H26N7O17P3 | mitochondria | 1.1.1.42 | - | -
ISO_325 | 2-Oxoadipate + 3 Coenzyme A_C21H32N7O16P3S + 2-Oxoglutarate + Pyruvate_C3H3O3 + 3 Nicotinamide adenine dinucleotide_C21H26N7O14P2 → Acetyl-CoA_C23H34N7O17P3S + Succinyl-CoA_C25H35N7O19P3S + 3 CO2_CO2 + Glutaryl-CoA_C26H37N7O19P3S + 3 Nicotinamide adenine dinucleotide - reduced_C21H27N7O14P2 | mitochondria | 1.2.4.2, 1.2.4.1 | - | -
N-acteylglutamate synthase, mitochondrial | Acetyl-CoA_C23H34N7O17P3S + L-Glutamate_C5H8NO4 → N-Acetyl-L-glutamate_C7H9NO5 + Coenzyme A_C21H32N7O16P3S + H+_H | mitochondria | 2.3.1.1 | - | -
ISO_675 | Propionate (n-C3:0)_C3H5O2 + Acetate_C2H3O2 + 2 Coenzyme A_C21H32N7O16P3S + 2 ATP_C10H12N5O13P3 → Acetyl-CoA_C23H34N7O17P3S + Propanoyl-CoA_C24H36N7O17P3S + 2 AMP_C10H12N5O7P + 2 Diphosphate_HO7P2 | mitochondria | 6.2.1.17, 6.2.1.1 | - | -
Hydroxymethylglutaryl CoA synthase (ir) | H2O_H2O + Acetoacetyl-CoA_C25H36N7O18P3S + Acetyl-CoA_C23H34N7O17P3S → Coenzyme A_C21H32N7O16P3S + Hydroxymethylglutaryl-CoA_C27H39N7O20P3S + H+_H | mitochondria | 4.1.3.5 | - | -
Malonyl-CoA-ACP transacylase, mitochondrial | Malonyl-CoA_C24H33N7O19P3S + acyl carrier protein_C11H21N2O7PRS ⇌ Coenzyme A_C21H32N7O16P3S + Malonyl-[acyl-carrier protein]_C14H22N2O10PRS | mitochondria | 2.3.1.39 | - | -
ISO_153 | 3-Methyl-2-oxobutanoate + 3 Coenzyme A_C21H32N7O16P3S + 4-Methyl-2-oxopentanoate + (S)-3-Methyl-2-oxopentanoate_C6H9O3 + 3 Nicotinamide adenine dinucleotide_C21H26N7O14P2 → Isobutyryl-CoA_C25H38N7O17P3S + Isovaleryl-CoA_C26H40N7O17P3S + 2-Methylbutanoyl-CoA + 3 CO2_CO2 + 3 Nicotinamide adenine dinucleotide - reduced_C21H27N7O14P2 | mitochondria | 1.2.1.25 | - | -
ISO_903 | 2-Methylbutanoyl-CoA + Butanoyl-CoA_C25H38N7O17P3S + Propanoyl-CoA_C24H36N7O17P3S + 3 Flavin adenine dinucleotide oxidized_C27H31N9O15P2 → 3 Flavin adenine dinucleotide reduced_C27H33N9O15P2 + trans-2-Methylbut-2-enoyl-CoA_C26H38N7O17P3S + Propenoyl-CoA_C24H34N7O17P3S + Crotonoyl-CoA_C25H36N7O17P3S | mitochondria | 1.3.99.12, 1.3.99.3, 1.3.99.2 | - | -
_3-hydroxybutyryl-CoA dehydratase, mitochondrial | H2O_H2O + Crotonoyl-CoA_C25H36N7O17P3S ⇌ (R)-3-Hydroxybutanoyl-CoA_C25H38N7O18P3S | mitochondria | 4.2.1.55 | - | -
ISO_305 | H2O_H2O + Propenoyl-CoA_C24H34N7O17P3S → 3-Hydroxypropionyl-CoA | mitochondria | 2.3.1.9, 1.1.1.35, 4.2.1.17 | - | -
ISO_478 | H2O_H2O + Propenoyl-CoA_C24H34N7O17P3S → 3-Hydroxypropionyl-CoA | mitochondria | 4.2.1.17 | - | -
ISO_404 | Stearoyl-CoA (n-C18:0CoA)_C39H66N7O17P3S + C20:4-CoA_C41H62N7O17P3S + trans-Octadec-2-enoyl-CoA_C39H64N7O17P3S + 2 Palmitoyl-CoA (n-C16:0CoA)_C37H62N7O17P3S + dihomo-gamma-linolenyl coenzyme A_C41H64N7O17P3S + Hexadecenoyl-CoA (n-C16:1CoA)_C37H60N7O17P3S + 111 H2O_H2O + stearidonyl coenzyme A_C39H58N7O17P3S + eicosatetranoyl coenzyme A_C41H62N7O17P3S + arachidyl coenzyme A_C41H70N7O17P3S + 2-Methylbutanoyl-CoA + adrenyl coenzyme A_C43H66N7O17P3S + Octanoyl-CoA (n-C8:0CoA)_C29H46N7O17P3S + 2 cervonyl coenzyme A_C43H62N7O17P3S + alpha-Linolenoyl-CoA_C39H60N7O17P3S + Octadecenoyl-CoA (n-C18:1CoA)_C39H64N7O17P3S + 4,8 dimethylnonanoyl-CoA_C32H54N7O17P3S + Butanoyl-CoA_C25H38N7O17P3S + trans-Hexadec-2-enoyl-CoA_C37H60N7O17P3S + linoelaidyl coenzyme A_C39H62N7O17P3S + timnodonyl coenzyme A_C41H60N7O17P3S + pentadecanoyl Coenzyme A_C36H60N7O17P3S + vaccenyl coenzyme A_C39H64N7O17P3S + linoleic coenzyme A_C39H62N7O17P3S + Propanoyl-CoA_C24H36N7O17P3S + heptadecanoyl coa_C38H64N7O17P3S + 111 Coenzyme A_C21H32N7O16P3S + Isobutyryl-CoA_C25H38N7O17P3S + Tetradecanoyl-CoA (n-C14:0CoA)_C35H58N7O17P3S + 2 docosa-4,7,10,13,16-pentaenoyl coenzyme A_C43H64N7O17P3S + gamma-linolenoyl-CoA_C39H60N7O17P3S + 78 Flavin adenine dinucleotide oxidized_C27H31N9O15P2 + 111 Nicotinamide adenine dinucleotide_C21H26N7O14P2 + 3 O2_O2 → Stearoyl-CoA (n-C18:0CoA)_C39H66N7O17P3S + C20:4-CoA_C41H62N7O17P3S + Palmitoyl-CoA (n-C16:0CoA)_C37H62N7O17P3S + 78 Flavin adenine dinucleotide reduced_C27H33N9O15P2 + trans-2-Methylbut-2-enoyl-CoA_C26H38N7O17P3S + 2 stearidonyl coenzyme A_C39H58N7O17P3S + Propenoyl-CoA_C24H34N7O17P3S + 11 Octanoyl-CoA (n-C8:0CoA)_C29H46N7O17P3S + Crotonoyl-CoA_C25H36N7O17P3S + 2-Methylprop-2-enoyl-CoA + 116 Acetyl-CoA_C23H34N7O17P3S + 3 Hydrogen peroxide_H2O2 + 2 timnodonyl coenzyme A_C41H60N7O17P3S + 2 Propanoyl-CoA_C24H36N7O17P3S + 2 gamma-linolenoyl-CoA_C39H60N7O17P3S + 111 H+_H + 2,6 dimethylheptanoyl-CoA_C30H52N7O17P3S + 111 Nicotinamide adenine dinucleotide - reduced_C21H27N7O14P2 | mitochondria | 1.3.99.12, 1.3.99.3, 1.3.99.2 | - | -
ISO_130 | 2 Acetyl-CoA_C23H34N7O17P3S + 2-Methyl-3-acetoacetyl-CoA + Coenzyme A_C21H32N7O16P3S ⇌ Acetoacetyl-CoA_C25H36N7O18P3S + Acetyl-CoA_C23H34N7O17P3S + Coenzyme A_C21H32N7O16P3S + Propanoyl-CoA_C24H36N7O17P3S | mitochondria | 2.3.1.9 | - | -
ISO_119 | Acetoacetyl-CoA_C25H36N7O18P3S + Nicotinamide adenine dinucleotide_C21H26N7O14P2 + (S)-3-Hydroxy-2-methylbutyryl-CoA_C26H40N7O18P3S + H+_H + Nicotinamide adenine dinucleotide - reduced_C21H27N7O14P2 ⇌ (S)-3-Hydroxybutanoyl-CoA_C25H38N7O18P3S + 2-Methyl-3-acetoacetyl-CoA + Nicotinamide adenine dinucleotide_C21H26N7O14P2 + H+_H + Nicotinamide adenine dinucleotide - reduced_C21H27N7O14P2 | mitochondria | 1.1.1.35 | - | -
_3-hydroxyacyl-CoA dehydrogenase (acetoacetyl-CoA) (mitochondria) | Acetoacetyl-CoA_C25H36N7O18P3S + H+_H + Nicotinamide adenine dinucleotide - reduced_C21H27N7O14P2 ⇌ (S)-3-Hydroxybutanoyl-CoA_C25H38N7O18P3S + Nicotinamide adenine dinucleotide_C21H26N7O14P2 | mitochondria | 1.1.1.35 | - | -
(R)-3-Hydroxybutanoate:NAD+ oxidoreductase | (R)-3-Hydroxybutanoate_C4H7O3 + Nicotinamide adenine dinucleotide_C21H26N7O14P2 ⇌ Acetoacetate_C4H5O3 + H+_H + Nicotinamide adenine dinucleotide - reduced_C21H27N7O14P2 | mitochondria | 1.1.1.30 | - | -
_3-oxoacid CoA-transferase | Succinyl-CoA_C25H35N7O19P3S + Acetoacetate_C4H5O3 ⇌ Acetoacetyl-CoA_C25H36N7O18P3S + Succinate_C4H4O4 | mitochondria | 2.8.3.5 | - | -
ISO_812 | Mesaconate_C5H4O4 + 3 GTP_C10H12N5O14P3 + Succinate_C4H4O4 + 3 Coenzyme A_C21H32N7O16P3S + Itaconate_C5H4O4 ⇌ Itaconyl-CoA_C26H35N7O19P3S + Succinyl-CoA_C25H35N7O19P3S + Mesaconyl-CoA_C26H35N7O19P3S + 3 Phosphate_HO4P + 3 GDP_C10H12N5O11P2 | mitochondria | 6.2.1.4 | - | -
methylmalonyl-CoA mutase | (R)-Methylmalonyl-CoA_C25H35N7O19P3S ⇌ Succinyl-CoA_C25H35N7O19P3S | mitochondria | 5.4.99.2 | - | -
ISO_202 | Succinyl-CoA_C25H35N7O19P3S + Glycine_C2H5NO2 + H+_H → 5-Amino-4-oxopentanoate + CO2_CO2 + Coenzyme A_C21H32N7O16P3S | mitochondria | 2.3.1.37, 2.3.1.29 | - | -
ISO_686 | R total carnitine_CO2FULLRC7H14NO2 + arachidyl carnitine_C27H53NO4 + Linoelaidyl carnitine_C25H45NO4 + Timnodonyl carnitine_C27H43NO4 + gamma-linolenyl carnitine_C25H43NO4 + R total 2 carnitine_CO2FULLR2C7H14NO2 + Elaidic carnitine_C25H47NO4 + stearoylcarnitine_C25H49NO4 + cervonyl carnitine_C29H45NO4 + Hexadecenoyl carnitine_C23H43NO4 + heptadecanoyl carnitine_C24H47NO4 + hexacosanoyl carnitine_C33H65NO4 + clupanodonyl carnitine_C29H47NO4 + Nervonyl carnitine_C31H59NO4 + Adrenyl carnitine_C29H49NO4 + Eicosatetranoyl carnitine_C27H45NO4 + L-Palmitoylcarnitine_C23H45NO4 + stearidonyl carnitine_C25H41NO4 + tetracosapentaenoyl carnitine_C31H51NO4 + lignoceryl carnitine_C31H61NO4 + tetradecanoyl carnitine_C21H41NO4 + pendtadenoyl carnitine_C22H43NO4 + C20:4 carnitine_C27H45NO4 + 33 Coenzyme A_C21H32N7O16P3S + R total 3 carnitine_CO2FULLR3C7H14NO2 + docosa-4,7,10,13,16-pentaenoyl carnitine_C29H47NO4 + alpha-linolenyl carnitine_C25H43NO4 + tetracosapentaenoyl carnitine_C31H51NO4 + octadecenoyl carnitine_C25H47NO4 + dihomo-gamma-linolenyl carnitine_C27H47NO4 + Tetracosatetraenoyl carnitine_C31H53NO4 + Linoleyl carnitine_C25H45NO4 + Vaccenyl carnitine_C25H47NO4 + trans-Hexadec-2-enoyl carnitine_C23H43NO4 → Stearoyl-CoA (n-C18:0CoA)_C39H66N7O17P3S + C20:4-CoA_C41H62N7O17P3S + trans-Octadec-2-enoyl-CoA_C39H64N7O17P3S + Palmitoyl-CoA (n-C16:0CoA)_C37H62N7O17P3S + dihomo-gamma-linolenyl coenzyme A_C41H64N7O17P3S + Hexadecenoyl-CoA (n-C16:1CoA)_C37H60N7O17P3S + stearidonyl coenzyme A_C39H58N7O17P3S + eicosatetranoyl coenzyme A_C41H62N7O17P3S + arachidyl coenzyme A_C41H70N7O17P3S + adrenyl coenzyme A_C43H66N7O17P3S + tetracosapentaenoyl coenzyme A, n-3_C45H68N7O17P3S + nervonyl coenzyme A_C45H76N7O17P3S + cervonyl coenzyme A_C43H62N7O17P3S + lignocericyl coenzyme A_C45H78N7O17P3S + alpha-Linolenoyl-CoA_C39H60N7O17P3S + Octadecenoyl-CoA (n-C18:1CoA)_C39H64N7O17P3S + trans-Hexadec-2-enoyl-CoA_C37H60N7O17P3S + Hexacosanoyl-CoA (n-C26:0CoA)_C47H82N7O17P3S + linoelaidyl coenzyme A_C39H62N7O17P3S + timnodonyl coenzyme A_C41H60N7O17P3S + tetracosatetraenoyl coenzyme A_C45H70N7O17P3S + vaccenyl coenzyme A_C39H64N7O17P3S + pentadecanoyl Coenzyme A_C36H60N7O17P3S + R total 3 Coenzyme A_CO2FULLR3C21H31N7O15P3S + linoleic coenzyme A_C39H62N7O17P3S + heptadecanoyl coa_C38H64N7O17P3S + R total Coenzyme A_CO2FULLRC21H31N7O15P3S + Tetradecanoyl-CoA (n-C14:0CoA)_C35H58N7O17P3S + R total 2 coenzyme A_CO2FULLR2C21H31N7O15P3S + docosa-4,7,10,13,16-pentaenoyl coenzyme A_C43H64N7O17P3S + gamma-linolenoyl-CoA_C39H60N7O17P3S + 33 L-Carnitine_C7H15NO3 + tetracosapentaenoyl coenzyme A, n-6_C45H68N7O17P3S + clupanodonyl CoA_C43H64N7O17P3S | mitochondria | - | - | -
ISO_449 | Stearoyl-CoA (n-C18:0CoA)_C39H66N7O17P3S + C20:4-CoA_C41H62N7O17P3S + trans-Octadec-2-enoyl-CoA_C39H64N7O17P3S + 2 Palmitoyl-CoA (n-C16:0CoA)_C37H62N7O17P3S + dihomo-gamma-linolenyl coenzyme A_C41H64N7O17P3S + Hexadecenoyl-CoA (n-C16:1CoA)_C37H60N7O17P3S + 103 H2O_H2O + stearidonyl coenzyme A_C39H58N7O17P3S + eicosatetranoyl coenzyme A_C41H62N7O17P3S + arachidyl coenzyme A_C41H70N7O17P3S + adrenyl coenzyme A_C43H66N7O17P3S + Octanoyl-CoA (n-C8:0CoA)_C29H46N7O17P3S + 2 cervonyl coenzyme A_C43H62N7O17P3S + alpha-Linolenoyl-CoA_C39H60N7O17P3S + Octadecenoyl-CoA (n-C18:1CoA)_C39H64N7O17P3S + Butanoyl-CoA_C25H38N7O17P3S + trans-Hexadec-2-enoyl-CoA_C37H60N7O17P3S + linoelaidyl coenzyme A_C39H62N7O17P3S + timnodonyl coenzyme A_C41H60N7O17P3S + pentadecanoyl Coenzyme A_C36H60N7O17P3S + vaccenyl coenzyme A_C39H64N7O17P3S + linoleic coenzyme A_C39H62N7O17P3S + Propanoyl-CoA_C24H36N7O17P3S + 103 Coenzyme A_C21H32N7O16P3S + Tetradecanoyl-CoA (n-C14:0CoA)_C35H58N7O17P3S + 2 docosa-4,7,10,13,16-pentaenoyl coenzyme A_C43H64N7O17P3S + gamma-linolenoyl-CoA_C39H60N7O17P3S + 69 Flavin adenine dinucleotide oxidized_C27H31N9O15P2 + 103 Nicotinamide adenine dinucleotide_C21H26N7O14P2 + 3 O2_O2 → Stearoyl-CoA (n-C18:0CoA)_C39H66N7O17P3S + C20:4-CoA_C41H62N7O17P3S + Palmitoyl-CoA (n-C16:0CoA)_C37H62N7O17P3S + 69 Flavin adenine dinucleotide reduced_C27H33N9O15P2 + 2 stearidonyl coenzyme A_C39H58N7O17P3S + Propenoyl-CoA_C24H34N7O17P3S + 11 Octanoyl-CoA (n-C8:0CoA)_C29H46N7O17P3S + Crotonoyl-CoA_C25H36N7O17P3S + 108 Acetyl-CoA_C23H34N7O17P3S + 3 Hydrogen peroxide_H2O2 + 2 timnodonyl coenzyme A_C41H60N7O17P3S + Propanoyl-CoA_C24H36N7O17P3S + 2 gamma-linolenoyl-CoA_C39H60N7O17P3S + 103 H+_H + 103 Nicotinamide adenine dinucleotide - reduced_C21H27N7O14P2 | mitochondria | 1.3.99.3, 1.3.99.2 | - | -